One subsystem of EMBL GEMs Weissella paramesenteroides ATCC 33313, a genome-scale metabolic model of Weissella paramesenteroides ATCC 33313: 14 reactions and 3 genes.
The model file names no subsystems; reactions are grouped by the subsystem or pathway that their identifiers have in BiGG, VMH, KEGG or MetaCyc, so a group may be only a fragment of its pathway.

- D-Arabinose 5-phosphate + H2O + Phosphoenolpyruvate → 3-Deoxy-D-manno-octulosonate 8-phosphate + Phosphate in the cytosol. 3-deoxy -D-manno-octulosonic -acid 8-phosphate synthase (EC 2.5.1.55), encoded by WP_002827942.1.
- H2O + 3-Deoxy-D-manno-octulosonate 8-phosphate → 3-Deoxy-D-manno-2-octulosonate + Phosphate in the cytosol. 3-deoxy-manno-octulosonate-8-phosphatase (EC 3.1.3.45), no gene assigned.
- (R)-3-Hydroxytetradecanoyl-[acyl-carrier protein] + UDP-N-acetyl-D-glucosamine ⇌ Acyl carrier protein + UDP-3-O-(3-hydroxytetradecanoyl)-N-acetylglucosamine in the cytosol. UDP-N-acetylglucosamine acyltransferase (EC 2.3.1.129), no gene assigned.
- H2O + UDP-3-O-(3-hydroxytetradecanoyl)-N-acetylglucosamine → Acetate + UDP-3-O-(3-hydroxytetradecanoyl)-D-glucosamine in the cytosol. UDP-3-O-acetylglucosamine deacetylase (EC 3.5.1.108), no gene assigned.
- (R)-3-Hydroxytetradecanoyl-[acyl-carrier protein] + UDP-3-O-(3-hydroxytetradecanoyl)-D-glucosamine → Acyl carrier protein + H+ + UDP-2,3-bis(3-hydroxytetradecanoyl)glucosamine in the cytosol. UDP-3-O-(3-hydroxymyristoyl)glucosamine acyltransferase (EC 2.3.1.191), no gene assigned.
- 2,3-Bis(3-hydroxytetradecanoyl)-beta-D-glucosaminyl 1-phosphate + UDP-2,3-bis(3-hydroxytetradecanoyl)glucosamine → H+ + Lipid A Disaccharide + UDP in the cytosol. Lipid A disaccaride synthase (EC 2.4.1.182), no gene assigned.
- ATP + Lipid A Disaccharide → ADP + H+ + 2,3,2'3'-Tetrakis(beta-hydroxymyristoyl)-D-glucosaminyl-1,6-beta-D-glucosamine 1,4'-bisphosphate in the cytosol. Tetraacyldisaccharide 4'kinase (EC 2.7.1.130), no gene assigned.
- CMP-3-deoxy-D-manno-octulosonate + 2,3,2'3'-Tetrakis(beta-hydroxymyristoyl)-D-glucosaminyl-1,6-beta-D-glucosamine 1,4'-bisphosphate → CMP + H+ + KDO-lipid IV(A) in the cytosol. 3-deoxy-D-manno-octulosonic acid transferase (EC 2.4.99.12), no gene assigned.
- CMP-3-deoxy-D-manno-octulosonate + KDO-lipid IV(A) → CMP + H+ + KDO(2)-lipid IV(A) in the cytosol. 3-deoxy-D-manno-octulosonic acid transferase (EC 2.4.99.13), no gene assigned.
- Cis-hexadec-9-enoyl-[acyl-carrier protein] (n-C16:1) + KDO(2)-lipid IV(A) → Acyl carrier protein + KDO(2)-lipid IV(A) with palmitoleoyl in the cytosol. Endotoxin Synthesis (palmitoleoyl ACP), no gene assigned.
- KDO(2)-lipid IV(A) with palmitoleoyl + Myristoyl-ACP (n-C14:0ACP) → Acyl carrier protein + Cold adapted KDO(2)-lipid (A) in the cytosol. Endotoxin Synthesis (myristoyl transferase), no gene assigned.
- ATP [cytosol] + H2O [cytosol] + Cold adapted KDO(2)-lipid (A) [cytosol] → ADP [cytosol] + H+ [cytosol] + Phosphate [cytosol] + Cold adapted KDO(2)-lipid (A) [periplasm]. Lipid (cold) A transport via ABC system (periplasm), encoded by WP_002828777.1 or WP_040760563.1.
- Cold adapted KDO(2)-lipid (A) [periplasm] → Cold adapted KDO(2)-lipid (A) [extracellular space]. Cold lipid A transport via vector (periplasm to extracellular), no gene assigned.
- H2O + UDP-2,3-bis(3-hydroxytetradecanoyl)glucosamine → 2 H+ + 2,3-Bis(3-hydroxytetradecanoyl)-beta-D-glucosaminyl 1-phosphate + UMP in the cytosol. UDP-sugar hydrolase (EC 3.6.1.54), no gene assigned.

Genes: WP_002827942.1, WP_002828777.1, WP_040760563.1

Subsystem: Lipopolysaccharide Biosynthesis / Recycling